One subsystem of EMBL GEMs Algibacter alginicilyticus HZ22, a genome-scale metabolic model of Algibacter alginicilyticus HZ22: 13 reactions and 7 genes.
The model file names no subsystems; reactions are grouped by the subsystem or pathway that their identifiers have in BiGG, VMH, KEGG or MetaCyc, so a group may be only a fragment of its pathway.

1. 3-methylbutanoic acid transport via diffusion (extracellular to periplasm)
   3-Methylbutanoic acid [extracellular space] ⇌ 3-Methylbutanoic acid [periplasm]
   Genes: WP_054728188.1 or WP_054728316.1

2. 3OXOADPt LPAREN ex RPAREN
   3-Oxoadipate [extracellular space] ⇌ 3-Oxoadipate [periplasm]

3. Arsenate transporter (extracellular to periplasm)
   Arsenate [extracellular space] ⇌ Arsenate [periplasm]
   Genes: WP_054728188.1 or WP_054728316.1

4. CHOLS LPAREN ex RPAREN
   Choline sulfate [extracellular space] ⇌ Choline sulfate [periplasm]
   Genes: WP_054726687.1

5. Guanine transport via diffusion (extracellular to periplasm)
   Guanine [extracellular space] ⇌ Guanine [periplasm]
   Genes: WP_054728188.1 or WP_054728316.1

6. 4-hydroxyphenylacetate transport via diffusion (extracellular to periplasm)
   4-Hydroxyphenylacetate [extracellular space] ⇌ 4-Hydroxyphenylacetate [periplasm]
   Genes: WP_082379429.1

7. Isobutyrate transport via diffusion (extracellular to periplasm)
   Isobutyrate [extracellular space] ⇌ Isobutyrate [periplasm]
   Genes: WP_054728188.1 or WP_054728316.1

8. KDO(2)-lipid IV A transport via vector (periplasm to extracellular)
   KDO(2)-lipid IV(A) [periplasm] → KDO(2)-lipid IV(A) [extracellular space]

9. Toluene  outer membrane porin transport
   Toluene [extracellular space] ⇌ Toluene [periplasm]
   Genes: WP_054728188.1 or WP_054728316.1

10. Novobiocin transport via diffusion (extracellular to periplasm)
   Novobiocin [extracellular space] ⇌ Novobiocin [periplasm]
   Genes: none (spontaneous)

11. Novobiocin transport via TolC system
   H+ [periplasm] + Novobiocin [periplasm] → H+ [cytosol] + Novobiocin [extracellular space]
   Genes: WP_054728277.1 and WP_054728279.1 and WP_054731388.1

12. Rifampin transport via diffusion (extracellular to periplasm)
   Rifampin [extracellular space] ⇌ Rifampin [periplasm]
   Genes: none (spontaneous)

13. Rifampin transport via TolC system
   H+ [periplasm] + Rifampin [periplasm] → H+ [cytosol] + Rifampin [extracellular space]
   Genes: WP_054728277.1 and WP_054728279.1 and WP_054731388.1

Subsystem: Transport, Outer Membrane